Alanine and Aspartate Metabolism in Escherichia coli str. K-12 substr. MG1655
Subsystem of ecoli-GEM (hongzhonglu/AlphaGEM), a genome-scale metabolic model of Escherichia coli str. K-12 substr. MG1655. It holds 9 reactions and 13 genes.
The model file names no subsystems; reactions are grouped by the subsystem or pathway that their identifiers have in BiGG, VMH, KEGG or MetaCyc, so a group may be only a fragment of its pathway.

1. alanine racemase, EC 5.1.1.1
   L-Alanine ⇌ D-Alanine  (cytoplasm)
   Genes: dadX or alr

2. D-Amino acid dehydrogenase, EC 1.4.99.1
   H2O + D-Alanine + Flavin adenine dinucleotide oxidized → Pyruvate + Ammonium + Flavin adenine dinucleotide reduced  (cytoplasm)
   Genes: dadA

3. L-alanine transaminase, EC 2.6.1.2
   2-Oxoglutarate + L-Alanine ⇌ Pyruvate + L-Glutamate  (cytoplasm)
   Genes: alaA or alaC

4. aspartate transaminase
   2-Oxoglutarate + L-Aspartate ⇌ Oxaloacetate + L-Glutamate  (cytoplasm)
   Genes: aspC or tyrB

5. L-asparaginase
   H2O + L-Asparagine → Ammonium + L-Aspartate  (peroxisome)
   Genes: ansB

6. L-aspartase, EC 4.3.1.1
   L-Aspartate → Ammonium + Fumarate  (cytoplasm)
   Genes: aspA

7. L-asparaginase, EC 3.5.1.1, 3.5.1.38, 3.5.5.4
   H2O + L-Asparagine → Ammonium + L-Aspartate  (cytoplasm)
   Genes: ansA or iaaA

8. asparagine synthetase, EC 6.3.1.1, 6.3.5.4
   Ammonium + L-Aspartate + ATP → H+ + Diphosphate + AMP + L-Asparagine  (cytoplasm)
   Genes: asnA or asnB

9. asparagine synthase (glutamine-hydrolysing), EC 6.3.5.4
   H2O + L-Aspartate + ATP + L-Glutamine → H+ + L-Glutamate + Diphosphate + AMP + L-Asparagine  (cytoplasm)
   Genes: asnB